Ubiquinone and other terpenoid-quinone biosynthesis in Streptococcus pneumoniae GA44194
Subsystem of AGORA2 Streptococcus pneumoniae GA44194, a genome-scale metabolic model of Streptococcus pneumoniae GA44194, version 2.01. It holds 21 reactions.

- 2-Octaprenyl-3-methyl-6-methoxy-1,4-benzoquinone + Nicotinamide adenine dinucleotide phosphate - reduced + O2 → Water + Nicotinamide adenine dinucleotide phosphate + 2-Octaprenyl-3-methyl-5-hydroxy-6-methoxy-1,4-benzoquinone in the cytosol. oxidoreductase (EC 1.14.13.-), no gene assigned.
- S-Adenosyl-L-methionine + 2-Octaprenyl-3-methyl-5-hydroxy-6-methoxy-1,4-benzoquinone ⇌ S-Adenosyl-L-homocysteine + Ubiquinone-8 in the cytosol. 3-demethylubiquinone-9 3-o-methyltransferase (EC 2.1.1.64), no gene assigned.
- S-Adenosyl-L-homocysteine + proton + Menaquinone 7 → 2-Demethylmenaquinone 7 + S-Adenosyl-L-methionine in the cytosol. S-adenosylmethione:2-demthylmenaquinone methyltransferase (menaquinone 7), reversed (EC 2.1.1.163), no gene assigned.
- 2-Demethylmenaquinone 7 + Carbon dioxide + Nicotinamide adenine dinucleotide - reduced + Diphosphate → 1,4-Dihydroxy-2-naphthoate + all-trans-Heptaprenyl diphosphate + Nicotinamide adenine dinucleotide in the cytosol. 1,4-dihydroxy-2-naphthoate polyprenyltransferase (EC 2.5.1.74), no gene assigned.
- 1,4-Dihydroxy-2-naphthoate + proton + all-trans-Octaprenyl diphosphate → 2-Demethylmenaquinol 8 + Carbon dioxide + Diphosphate in the cytosol. 1,4-dihydroxy-2-naphthoate octaprenyltransferase (EC 2.5.1.74), no gene assigned.
- 2-Demethylmenaquinone 8 + S-Adenosyl-L-methionine → S-Adenosyl-L-homocysteine + proton + Menaquinone 8 in the cytosol. S-adenosylmethione:2-demthylmenaquinone methyltransferase (menaquinone 8), no gene assigned.
- 2-Octaprenyl-3-methyl-5-hydroxy-6-methoxy-1,4-benzoquinol + S-Adenosyl-L-methionine → S-Adenosyl-L-homocysteine + proton + Ubiquinol-8 in the cytosol. 3-Dimethylubiquinonol 3-methyltransferase (EC 2.1.1.64), no gene assigned.
- 2-Octaprenyl-6-hydroxyphenol + S-Adenosyl-L-methionine → 2-Octaprenyl-6-methoxyphenol + S-Adenosyl-L-homocysteine + proton in the cytosol. 2-octaprenyl-6-hydroxyphenol methylase (EC 2.1.1.222, 2.1.1.64), no gene assigned.
- 2-Octaprenyl-6-methoxyphenol + O2 → 2-Octaprenyl-6-methoxy-1,4-benzoquinone + Water in the cytosol. 2-octaprenyl-6-methoxyphenol hydroxylase (EC 1.14.13.-), no gene assigned.
- 2-Octaprenyl-6-methoxyphenol + 2 ATP + 3 Water + Nicotinamide adenine dinucleotide → 2-Octaprenyl-6-methoxy-1,4-benzoquinol + 2 ADP + 3 proton + Nicotinamide adenine dinucleotide - reduced + 2 hydrogenphosphate in the cytosol. 2-octaprenyl-6-methoxyphenol hydroxylase (anaerobic) (EC 1.14.13.-), no gene assigned.
- 2-Octaprenyl-6-methoxy-1,4-benzoquinol + S-Adenosyl-L-methionine → 2-Octaprenyl-3-methyl-6-methoxy- 1,4-benzoquinol + S-Adenosyl-L-homocysteine + proton in the cytosol. 2-Octaprenyl-6-methoxy-benzoquinol methylase (EC 2.1.1.201), no gene assigned.
- 2-Octaprenyl-3-methyl-6-methoxy- 1,4-benzoquinol + 2 ATP + 3 Water + Nicotinamide adenine dinucleotide → 2-Octaprenyl-3-methyl-5-hydroxy-6-methoxy-1,4-benzoquinol + 2 ADP + 3 proton + Nicotinamide adenine dinucleotide - reduced + 2 hydrogenphosphate in the cytosol. 2-Octaprenyl-3-methyl-6-methoxy-1,4-benzoquinol hydroxylase (anaerobic) (EC 1.14.13.-), no gene assigned.
- chorismate → 4-hydroxybenzoate + Pyruvate in the cytosol. Chorismate pyruvate lyase (EC 4.1.3.40), no gene assigned.
- 4-hydroxybenzoate + all-trans-Octaprenyl diphosphate → 3-Octaprenyl-4-hydroxybenzoate + Diphosphate in the cytosol. Hydroxybenzoate octaprenyltransferase (EC 2.5.1.39), no gene assigned.
- 3-Octaprenyl-4-hydroxybenzoate + proton → 2-Octaprenylphenol + Carbon dioxide in the cytosol. Octaprenyl-hydroxybenzoate decarboxylase (EC 4.1.1.-), no gene assigned.
- 2-Octaprenylphenol + 2 ATP + 3 Water + Nicotinamide adenine dinucleotide → 2-Octaprenyl-6-hydroxyphenol + 2 ADP + 3 proton + Nicotinamide adenine dinucleotide - reduced + 2 hydrogenphosphate in the cytosol. 2-Octaprenylphenol hydroxylase (anaerobic), no gene assigned.
- 2-Oxoglutarate + proton + Isochorismate ⇌ 2-Succinyl-6-hydroxy-2,4-cyclohexadiene-1-carboxylate + Carbon dioxide + Pyruvate in the cytosol. 2 succinyl 6 hydroxy 2 4 cyclohexadiene 1 carboxylate synthase (EC 4.2.99.20, 2.2.1.9), no gene assigned.
- 2-Succinyl-6-hydroxy-2,4-cyclohexadiene-1-carboxylate → Water + o-Succinylbenzoate in the cytosol. O-succinylbenzoate-CoA synthase (EC 4.2.1.-), no gene assigned.
- ATP + Coenzyme A + o-Succinylbenzoate → AMP + Diphosphate + O-Succinylbenzoyl-CoA in the cytosol. o-succinylbenzoate-CoA ligase (EC 6.2.1.26), no gene assigned.
- O-Succinylbenzoyl-CoA → Coenzyme A + 1,4-Dihydroxy-2-naphthoate in the cytosol. naphthoate synthase (EC 4.1.3.36), no gene assigned.
- chorismate ⇌ Isochorismate in the cytosol. isochorismate synthase (EC 5.4.99.6), no gene assigned.